Cofactor and Prosthetic Group Metabolism in an organism or community that the file does not name
Subsystem of JB_bin_5_pep (JianfengLiu1/Biohydrogen_GEMs_iMeta), a genome-scale metabolic model of an organism or community that the file does not name. It holds 6 reactions and 4 genes.
The model file names no subsystems; reactions are grouped by the subsystem or pathway that their identifiers have in BiGG, VMH, KEGG or MetaCyc, so a group may be only a fragment of its pathway.

1. 4-(cytidine 5'-diphospho)-2-C-methyl-D-erythritol kinase (CDPMEK_1)
   4-(cytidine 5'-diphospho)-2-C-methyl-D-erythritol + ATP → 2-phospho-4-(cytidine 5'-diphospho)-2-C-methyl-D-erythritol + ADP + H+  (cytosol)
   Genes: JB_bin_5_GM001068

2. ATP:GTP 3'-diphosphotransferase (GTPDPK_1), EC 2.7.6.5
   ATP + GTP → AMP + Guanosine 3'-diphosphate 5'-triphosphate + H+  (cytosol)
   Genes: JB_bin_5_GM000998

3. Nucleotide phosphatase (NP1_1)
   Nicotinate D-ribonucleoside + Phosphate ⇌ Nicotinate + Alpha-D-Ribose 1-phosphate + H+  (cytosol)

4. Pantothenate synthase (PANTS_1)
   Beta-Alanine + ATP + (R)-Pantoate → AMP + (R)-Pantothenate + Diphosphate + H+  (cytosol)
   Genes: JB_bin_5_GM000979

5. Pantothenate kinase (PNTK_1)
   ATP + (R)-Pantothenate → D-4'-Phosphopantothenate + ADP + H+  (cytosol)

6. Hydrogen peroxide reductase (thioredoxin) (THIORDXi), EC 1.11.1.15, 1.11.1.16
   Hydrogen peroxide + Reduced thioredoxin → 2 H2O + Oxidized thioredoxin  (cytosol)
   Genes: JB_bin_5_GM000308

Genes: JB_bin_5_GM001068, JB_bin_5_GM000998, JB_bin_5_GM000979, JB_bin_5_GM000308